A KEGG organism pathway
Organism: Neomoorella carbonis (Prokaryotes > Bacteria > Clostridia > Neomoorella)
Genes are placed on KEGG's reference pathway by orthology. The organism may not use every step.
Only part of this genome's gene assignments is listed here.

Reactions
Sulfite => Protein-trisulfide. Protein-trisulfide + NAD+ + 3 H2O <=> Protein dithiol + Sulfite + NADH + H+ (R00861, EC 1.8.1.22). Catalysed by dissimilatory sulfite reductase alpha subunit: dsvA_1 (MCACP_18380), dsvA_2 (MCACP_18440); dissimilatory sulfite reductase beta subunit: dsvB_1 (MCACP_18370), dsvB_2 (MCACP_18430).
Protein-trisulfide => Hydrogen sulfide. Hydrogen sulfide + Protein dithiol + 2 p-Benzoquinone <=> Protein-trisulfide + 2 Hydroquinone (R13227, EC 1.8.5.10). Catalysed by [DsrC]-trisulfide reductase subunit M: MCACP_18240; [DsrC]-trisulfide reductase subunit K: MCACP_18280; [DsrC]-trisulfide reductase subunit O: qrcC_1 (MCACP_18260).
Hydrogen sulfide => L-Cysteine. O-Acetyl-L-serine + Hydrogen sulfide <=> L-Cysteine + Acetate (R00897, EC 2.5.1.47). Catalysed by cysteine synthase: cysK (MCACP_19030), cysK1 (MCACP_21760).

The pathway described above: Sulfur cycle - Neomoorella carbonis
KEGG pathway ncj01320
Class: Pathway map

Modules complete in this genome
Cysteine biosynthesis, serine => cysteine (M00021)
